Pentose and glucuronate interconversions in Butyrivibrio crossotus (metagenomic species pangenome msp_0206)
Subsystem of Gut microbiome atlas model msp_0206, a genome-scale metabolic model of Butyrivibrio crossotus (metagenomic species pangenome msp_0206). It holds 12 reactions.
The model file names no subsystems; reactions are grouped by the subsystem or pathway that their identifiers have in BiGG, VMH, KEGG or MetaCyc, so a group may be only a fragment of its pathway.

1. 2,5-dioxopentanoate:NADP+ 5-oxidoreductase (rxn00196), EC 1.2.1.26
   H2O + NADP + 2,5-Dioxopentanoate -> NADPH + 2-Oxoglutarate + 2 H+  (cytosol)

2. UDPglucose:NAD+ oxidoreductase (rxn00211), EC 1.1.1.22
   H2O + 2 NAD + UDP-glucose -> 2 NADH + 3 H+ + UDPglucuronate  (cytosol)

3. D-xylose:NADP+ 1-oxidoreductase (rxn01042), EC 1.1.1.179
   NADP + Xylose <-> NADPH + H+ + D-Xylonolactone  (cytosol)

4. ATP:D-ribulose 5-phosphotransferase (rxn01114), EC 2.7.1.16, 2.7.1.47
   ATP + D-Ribulose -> ADP + D-Ribulose5-phosphate  (cytosol)

5. D-Altronate hydro-lyase (rxn01122), EC 4.2.1.7
   D-Altronate -> H2O + 2-keto-3-deoxygluconate  (cytosol)

6. ATP:D-xylulose 5-phosphotransferase (rxn01199), EC 2.7.1.17
   ATP + D-Lyxulose -> ADP + D-Xylulose5-phosphate  (cytosol)

7. L-ribulose-5-phosphate 4-epimerase (rxn04082), EC 5.1.3.4
   L-ribulose-5-phosphate <-> D-Xylulose5-phosphate  (cytosol)

8. ATP:L-rhamnulose 1-phosphotransferase (rxn01390), EC 2.7.1.5
   ATP + L-Lyxulose <-> ADP + L-Xylulose 1-phosphate  (cytosol)

9. ATP:L-ribulose 5-phosphotransferase (rxn01763), EC 2.7.1.16
   ATP + L-Ribulose -> ADP + L-ribulose-5-phosphate  (cytosol)

10. L-ribulose-5-phosphate 3-epimerase (rxn02321), EC 5.1.3.22, 5.-.-.-
   L-ribulose-5-phosphate <-> L-Xylulose 5-phosphate  (cytosol)

11. D-Mannonate:NAD+ 5-oxidoreductase (rxn01775), EC 1.1.1.57
   NAD + D-Mannonate <-> NADH + H+ + D-Fructuronate  (cytosol)

12. D-Altronate:NAD+ 3-oxidoreductase (rxn01857), EC 1.1.1.58
   NAD + D-Altronate <-> NADH + H+ + D-Tagaturonate  (cytosol)